One subsystem of Leptolyngbya_sp.O-77 (paromita98/RECONSTRUCTION-OF-GENOME-SCALE-METABOLIC-MODEL), a genome-scale metabolic model of an organism or community that the file does not name: 4 reactions and 2 genes.

reaction | equation | compartment | EC | gene rule | PMID
(R)-4'-Phosphopantothenate:L-cysteine ligase | CTP + L-Cysteine + 4-phosphopantothenate => PPi + 2 H+ + CMP + (R)-4'-Phosphopantothenoyl-L-cysteine | cytosol | 6.3.2.5 | NZ_AP017367_1_2358988_2357783 | -
N-[(R)-4'-Phosphopantothenoyl]-L-cysteine carboxy-lyase | H+ + (R)-4'-Phosphopantothenoyl-L-cysteine => CO2 + Phosphopantetheine | cytosol | 4.1.1.36 | NZ_AP017367_1_2358988_2357783 | -
ATP:pantetheine-4'-phosphate adenylyltransferase | ATP + Phosphopantetheine <=> PPi + Dephospho-CoA | cytosol | 2.7.7.3 | NZ_AP017367_1_3765486_3765953 | -
(R)-4'-Phosphopantothenate:L-cysteine ligase | ATP + L-Cysteine + 4-phosphopantothenate => PPi + 2 H+ + AMP + (R)-4'-Phosphopantothenoyl-L-cysteine | cytosol | 6.3.2.5 | NZ_AP017367_1_2358988_2357783 | -

Subsystem: coenzyme A biosynthesis I (prokaryotic)